# Cardiolipin Biosynthesis CL(14:0/16:1(9Z)/18:3(9Z,12Z,15Z)/18:3(9Z,12Z,15Z)) (SMP0096664, PW097687)

Organism: Drosophila melanogaster
Category: Metabolic

## Description
Cardiolipin (CL) is an important component of the inner mitochondrial membrane where it constitutes about 20% of the total lipid composition. It is essential for the optimal function of numerous enzymes that are involved in mitochondrial energy metabolism (Wikipedia). Cardiolipin biosynthesis occurs mainly in the mitochondria, but there also exists an alternative synthesis route for CDP-diacylglycerol that takes place in the endoplasmic reticulum. This second route may supplement this pathway. All membrane-localized enzymes are coloured dark green in the image. First, dihydroxyacetone phosphate (or glycerone phosphate) from glycolysis is used by the cytosolic enzyme glycerol-3-phosphate dehydrogenase [NAD(+)] to synthesize sn-glycerol 3-phosphate. Second, the mitochondrial outer membrane enzyme glycerol-3-phosphate acyltransferase esterifies an acyl-group to the sn-1 position of sn-glycerol 3-phosphate to form 1-acyl-sn-glycerol 3-phosphate (lysophosphatidic acid or LPA). Third, the enzyme 1-acyl-sn-glycerol-3-phosphate acyltransferase converts LPA into phosphatidic acid (PA or 1,2-diacyl-sn-glycerol 3-phosphate) by esterifying an acyl-group to the sn-2 position of the glycerol backbone. PA is then transferred to the inner mitochondrial membrane to continue cardiolipin synthesis. Fourth, magnesium-dependent phosphatidate cytidylyltransferase catalyzes the conversion of PA into CDP-diacylglycerol. Fifth, CDP-diacylglycerol--glycerol-3-phosphate 3-phosphatidyltransferase synthesizes phosphatidylglycerophosphate (PGP). Sixth, phosphatidylglycerophosphatase and protein-tyrosine phosphatase dephosphorylates PGP to form phosphatidylglycerol (PG). Last, cardiolipin synthase catalyzes the synthesis of cardiolipin by transferring a phosphatidyl group from a second CDP-diacylglycerol to PG. It requires a divalent metal cation cofactor.

## Reactions and transport
1. NADH + Dihydroxyacetone phosphate + Hydrogen Ion => NAD + Glycerol 3-phosphate; enzyme: Glycerol-3-phosphate dehydrogenase [NAD(+)], cytoplasmic (Gpdh)
2. Tetradecanoyl-CoA + Glycerol 3-phosphate => Coenzyme A + LPA(14:0/0:0); enzyme: BcDNA.GH07066 (mino)
3. LPA(14:0/0:0) + Palmitoleyl-CoA => Coenzyme A + PA(14:0/16:1(9Z)); enzyme: 1-acyl-sn-glycerol-3-phosphate acyltransferase (Agpat1)
4. Transport: PA(14:0/16:1(9Z)) [Mitochondrial Outer Membrane] => PA(14:0/16:1(9Z)) [Mitochondrial Inner Membrane]
5. Cytidine triphosphate + PA(14:0/16:1(9Z)) => CDP-DG(14:0/16:1(9Z)) + Pyrophosphate; enzyme: Phosphatidate cytidylyltransferase (CdsA-RA); EC 2.7.7.41
6. CDP-DG(14:0/16:1(9Z)) + Glycerol 3-phosphate => Cytidine monophosphate + PGP(14:0/16:1(9Z)); enzyme: CDP-diacylglycerol--glycerol-3-phosphate 3-phosphatidyltransferase (PL D); EC 2.7.8.5
7. Water + PGP(14:0/16:1(9Z)) => PG(14:0/16:1(9Z)) + Phosphate; enzyme: Phosphatidylglycerophosphatase and protein-tyrosine phosphatase 1 (PTPMT1)
8. PG(14:0/16:1(9Z)) + CDP-DG(18:3(9Z,12Z,15Z)/18:3(9Z,12Z,15Z)) => Cytidine monophosphate + CL(14:0/16:1(9Z)/18:3(9Z,12Z,15Z)/18:3(9Z,12Z,15Z)); enzyme: Probable cardiolipin synthase (CMP-forming) (CLS)

## Linked pathways
Glycolysis via Dihydroxyacetone phosphate

## Proteins
Phosphatidate cytidylyltransferase (CdsA-RA, B6IDT4); BcDNA.GH07066 (mino, Q9Y137); 1-acyl-sn-glycerol-3-phosphate acyltransferase (Agpat1, Q9VYJ4); Glycerol-3-phosphate dehydrogenase [NAD(+)], cytoplasmic (Gpdh, Q9VML0); CDP-diacylglycerol--glycerol-3-phosphate 3-phosphatidyltransferase (PL D, Q9VE36); Phosphatidylglycerophosphatase and protein-tyrosine phosphatase 1 (PTPMT1, Q9VCI6); Probable cardiolipin synthase (CMP-forming) (CLS, Q9VBN4)

## Metabolites
CDP-DG(14:0/16:1(9Z)); CDP-DG(18:3(9Z,12Z,15Z)/18:3(9Z,12Z,15Z)); CL(14:0/16:1(9Z)/18:3(9Z,12Z,15Z)/18:3(9Z,12Z,15Z)); Coenzyme A; Cytidine monophosphate; Cytidine triphosphate; Dihydroxyacetone phosphate; Glycerol 3-phosphate; Hydrogen Ion; LPA(14:0/0:0); NAD; NADH; PA(14:0/16:1(9Z)); PG(14:0/16:1(9Z)); PGP(14:0/16:1(9Z)); Palmitoleyl-CoA; Phosphate; Pyrophosphate; Tetradecanoyl-CoA; Water